Alanine and Aspartate Metabolism in Bacillus subtilis subsp. subtilis str. 168
Subsystem of iBsu1147 (felipeg210303/GEMcompare), a genome-scale metabolic model of Bacillus subtilis subsp. subtilis str. 168. It holds 8 reactions and 15 genes.
The model file names no subsystems; reactions are grouped by the subsystem or pathway that their identifiers have in BiGG, VMH, KEGG or MetaCyc, so a group may be only a fragment of its pathway.

- 2-Oxoglutarate + L-Alanine ⇌ L-Glutamate + Pyruvate in the cytosol. L-alanine transaminase (EC 2.6.1.2), no gene assigned.
- 2-Oxoglutarate + L-Aspartate ⇌ L-Glutamate + Oxaloacetate in the cytosol. Aspartate aminotransferase (EC 2.6.1.1);Aspartate/tyrosine/aromatic aminotransferase(BSU09570), encoded by aspB [BSU22370] or bacF [BSU37690] or yhdR [BSU09570].
- L-Alanine ⇌ D-Alanine in the cytosol. Alanine racemase (EC 5.1.1.1);Alanine racemase 2 (EC 5.1.1.1)(BSU17640), encoded by (alrA [BSU04640] and alrB [BSU17640]) or alrA [BSU04640].
- L-Aspartyl-tRNA(Asn) + ATP + L-Glutamine + H2O → ADP + L-Asparaginyl-tRNA(Asn) + L-Glutamate + Orthophosphate in the cytosol. Aspartyl-tRNA(Asn) amidotransferase subunit C (EC 6.3.5.-)|Glutamyl-tRNA(Gln) amidotransferase subunit C (EC 6.3.5.-);Aspartyl-tRNA(Asn) amidotransferase subunit A (EC 6.3.5.-)|Glutamyl-tRNA(Gln) amidotransferase subunit A (EC 6.3.5.-)(BSU06680);Aspartyl-tRNA(Asn) amidotransferase subunit B (EC 6.3.5.-)|Glutamyl-tRNA(Gln) amidotransferase subunit B (EC 6.3.5.-)(BSU06690), encoded by gatC [BSU06670] and gatA [BSU06680] and gatB [BSU06690].
- L-Aspartate + H2O + Oxygen → H2O2 + NH3 + Oxaloacetate in the cytosol. L-aspartate oxidase (EC 1.4.3.16), encoded by nadB [BSU27870].
- L-Asparagine + H2O → L-Aspartate + NH3 in the cytosol. L-asparaginase (EC 3.5.1.1), encoded by ansA [BSU23580] or ansZ [BSU02690].
- L-Aspartate → Fumarate + NH3 in the cytosol. Aspartate ammonia-lyase (EC 4.3.1.1), encoded by ansB [BSU23570].
- L-Aspartate + ATP + L-Glutamine + H2O → AMP + L-Asparagine + L-Glutamate + Pyrophosphate in the cytosol. Asparagine synthetase [glutamine-hydrolyzing] (EC 6.3.5.4), encoded by asnO [BSU10790] or asnB [BSU30540] or asnH [BSU39920].